Mergem of Model Exported from COBRA Toolbox translated to bigg (mergem v1.1.0) (felipeg210303/Bacillus_GEMs_Paper): Transport, chloroplast
Organism: Bacillus subtilis subsp. subtilis str. 168
4 reactions and 2 genes.
The model file names no subsystems; reactions are grouped by the subsystem or pathway that their identifiers have in BiGG, VMH, KEGG or MetaCyc, so a group may be only a fragment of its pathway.

- L_Aspartate [extracellular space] + H [extracellular space] -> L_Aspartate [cytoplasm] + H [cytoplasm]. L aspartate transport in via proton symport, no gene assigned.
- ATP [cytoplasm] + H2O [cytoplasm] + Sodium [cytoplasm] -> ADP [cytoplasm] + H [cytoplasm] + Sodium [extracellular space] + Phosphate [cytoplasm]. sodium transport out via ABC system (EC 3.6.3.15, 3.6.3.7), encoded by natA [BSU02750] and natB [BSU02760].
- H [extracellular space] + L_Tyrosine [extracellular space] <-> H [cytoplasm] + L_Tyrosine [cytoplasm]. L tyrosine transport inout via proton symport, no gene assigned.
Boundary reactions, extracellular space, leaves the system: Ethanol.

Genes: natA, natB